Formaldehyde assimilation: Ribulose monophosphate pathway in Elusimicrobium minutum Pei191
Subsystem of Elusimicrobium minutum Pei191 SEED model (ModelSEED/ProjectNotebooks), a genome-scale metabolic model of Elusimicrobium minutum Pei191. It holds 5 reactions and 4 genes.

1. beta-D-Glucose 6-phosphate ketol-isomerase, EC 5.3.1.9
   beta-D-Glucose 6-phosphate <=> D-fructose-6-phosphate  (cytosol)
   Genes: peg.1169

2. D-Glucose-6-phosphate ketol-isomerase, EC 5.3.1.9
   D-glucose-6-phosphate <=> D-fructose-6-phosphate  (cytosol)
   Genes: peg.1169

3. L-Glutamine:D-fructose-6-phosphate aminotransferase (hexose, EC 2.6.1.16
   L-Glutamine + D-fructose-6-phosphate <=> L-Glutamate + D-Glucosamine phosphate  (cytosol)
   Genes: peg.1377

4. D-Glucosamine-6-phosphate ketol-isomerase(deaminating), EC 3.5.99.6
   H2O + D-Glucosamine phosphate => NH3 + D-fructose-6-phosphate  (cytosol)
   Genes: peg.1407

5. D-Fructose-1,6-bisphosphate D-glyceraldehyde-3-phosphate-lyase, EC 4.1.2.13
   D-fructose-1,6-bisphosphate <=> Glycerone-phosphate + Glyceraldehyde3-phosphate  (cytosol)
   Genes: peg.361

Genes: peg.1169, peg.361, peg.1377, peg.1407